Pathway: Nitrogen cycle - Anaerobutyricum hallii
KEGG pathway ehl01310
Organism: Anaerobutyricum hallii (Prokaryotes > Bacteria > Clostridia > Anaerobutyricum)
The steps and any description are KEGG's general ones. This genome's genes are matched to them by orthology.
Class: Pathway map

Reactions:
- Nitrogen => Ammonia. 16 ATP + Nitrogen + 8 Reduced ferredoxin + 8 H+ + 16 H2O <=> 16 Orthophosphate + 16 ADP + 8 Oxidized ferredoxin + 2 Ammonia + Hydrogen (R05185, EC 1.18.6.1). Catalysed by nitrogenase iron protein NifH: EHLA_0587, EHLA_0595.
